One subsystem of modelKMX_Hemoglobin (edkerk/pcSecYeastSpecies), a genome-scale metabolic model of an organism or community that the file does not name: 21465 reactions and 269 genes (part 54 of 97).
The model file names no subsystems; reactions are grouped by the subsystem or pathway that their identifiers have in BiGG, VMH, KEGG or MetaCyc, so a group may be only a fragment of its pathway.

10464. KLMA_40337_export sp to cytosol
   KLMA_40337_sp [endoplasmic reticulum] => KLMA 40337 sp [cytoplasm]

10465. KLMA_40337_OG_M1_M9_Survaliancecplx formation of misfoled protein_Yos9p_Hrd1p_Hrd3p
   8 Ubiquitin for Transfer [cytoplasm] + KLMA_40337_OG_M1_M9_misf_G5 [endoplasmic reticulum] => 8 Ubiquitin [cytoplasm] + KLMA 40337 OG M1 M9 misf G6 [cytoplasm]

10466. KLMA 40337 OG M1 M9 ERAD sec Dsk2p Rad23p Png1p Uba1p complex
   KLMA 40337 OG M1 M9 misf G6 [cytoplasm] => 4 N-acetyl-alpha-D-glucosamine 1-phosphate [cytoplasm] + 15 D-mannose [endoplasmic reticulum] + KLMA 40337 misfolding [cytoplasm]

10467. KLMA 40337 OG M1 M8 GNG G4 GOG G2 mature LDSV Arf1p Sec3p Sec5p Sec6p Sec8p Sec10p Sec15p Exo70p Exo84p Sec4p Chc1p Clc1p
   H2O [cytoplasm] + GTP [cytoplasm] + KLMA 40337 OG M1 M8 GNG G4 GOG G2 mature[Golgi] [Golgi] => H+ [cytoplasm] + phosphate [cytoplasm] + GDP [cytoplasm] + KLMA_40337_folding [cell envelope]

10468. r_1696_complex_formation
   KLMA_40337_folding [cell envelope] => r 1696 complex [cytoplasm]

10469. KLMA_40343 Signal peptidase
   H2O [cytoplasm] + KLMA 40343 translocate 3 [cytoplasm] => KLMA_40343 [endoplasmic reticulum] + KLMA_40343_sp [endoplasmic reticulum]

10470. KLMA_40343_OG_EROG_Pmt2p_Pmt5p_Pmt1p_Pmt6p_Pmt4p_Pmt3p_complex ER O-glycosylation
   2 dolichyl D-mannosyl phosphate [endoplasmic reticulum] + KLMA_40343 [endoplasmic reticulum] => 2 dolichyl phosphate[endoplasmic reticulum] + KLMA_40343_OG_M1 [endoplasmic reticulum]

10471. KLMA_40343_OG_M1_ERNG_NG_OSTC_complex ER N-glycosylation
   4 Glucose(3)Mannose(9)GlucoseNAc(2)-PP-dolichol [endoplasmic reticulum] + KLMA_40343_OG_M1 [endoplasmic reticulum] => 4 dolichyl phosphate[endoplasmic reticulum] + KLMA_40343_OG_M1_G3M9 [endoplasmic reticulum]

10472. KLMA_40343_export sp to cytosol
   KLMA_40343_sp [endoplasmic reticulum] => KLMA 40343 sp [cytoplasm]

10473. KLMA_40343_OG_M1_M9_Survaliancecplx formation of misfoled protein_Yos9p_Hrd1p_Hrd3p
   8 Ubiquitin for Transfer [cytoplasm] + KLMA_40343_OG_M1_M9_misf_G5 [endoplasmic reticulum] => 8 Ubiquitin [cytoplasm] + KLMA 40343 OG M1 M9 misf G6 [cytoplasm]

10474. KLMA 40343 OG M1 M9 ERAD sec Dsk2p Rad23p Png1p Uba1p complex
   KLMA 40343 OG M1 M9 misf G6 [cytoplasm] => 8 N-acetyl-alpha-D-glucosamine 1-phosphate [cytoplasm] + 30 D-mannose [endoplasmic reticulum] + KLMA 40343 misfolding [cytoplasm]

10475. KLMA 40343 OG M1 M8 GNG G4 GOG G2 mature GLER COPI formation Arf1p Gea1p Gea2p Rer1p Erd2p Cop1p Sec26p Sec27p Sec21p Ret2p Sec28p Ret3p
   2 H2O [cytoplasm] + 2 GTP [cytoplasm] + KLMA 40343 OG M1 M8 GNG G4 GOG G2 mature[Golgi] [Golgi] => 2 H+ [cytoplasm] + 2 phosphate [cytoplasm] + 2 GDP [cytoplasm] + KLMA 40343 OG M1 M8 GNG G4 GOG G2 mature COPI G1 [cytoplasm]

10476. KLMA 40343 OG M1 M8 GNG G4 GOG G2 mature GLER COPI uncoating and fission Rer1p Ret2p Cop1p Sec27p Sec21p Bet1p
   KLMA 40343 OG M1 M8 GNG G4 GOG G2 mature COPI G1 [cytoplasm] => KLMA_40343_mature [endoplasmic reticulum]

10477. Importing KLMA_40344 into n
   KLMA 40344 peptide [cytoplasm] => KLMA 40344 peptide [nucleus]

10478. export KLMA_40344 subunit from n
   KLMA 40344 subunit [nucleus] => KLMA 40344 subunit [cytoplasm]

10479. KLMA_40359 Signal peptidase
   H2O [cytoplasm] + KLMA 40359 translocate 3 [cytoplasm] => KLMA_40359 [endoplasmic reticulum] + KLMA_40359_sp [endoplasmic reticulum]

10480. KLMA_40359_OG_EROG_Pmt2p_Pmt5p_Pmt1p_Pmt6p_Pmt4p_Pmt3p_complex ER O-glycosylation
   dolichyl D-mannosyl phosphate [endoplasmic reticulum] + KLMA_40359 [endoplasmic reticulum] => dolichyl phosphate[endoplasmic reticulum] + KLMA_40359_OG_M1 [endoplasmic reticulum]

10481. KLMA_40359_OG_M1_ERNG_NG_OSTC_complex ER N-glycosylation
   2 Glucose(3)Mannose(9)GlucoseNAc(2)-PP-dolichol [endoplasmic reticulum] + KLMA_40359_OG_M1 [endoplasmic reticulum] => 2 dolichyl phosphate[endoplasmic reticulum] + KLMA_40359_OG_M1_G3M9 [endoplasmic reticulum]

10482. KLMA_40359_export sp to cytosol
   KLMA_40359_sp [endoplasmic reticulum] => KLMA 40359 sp [cytoplasm]

10483. KLMA_40359_OG_M1_M9_Survaliancecplx formation of misfoled protein_Yos9p_Hrd1p_Hrd3p
   8 Ubiquitin for Transfer [cytoplasm] + KLMA_40359_OG_M1_M9_misf_G5 [endoplasmic reticulum] => 8 Ubiquitin [cytoplasm] + KLMA 40359 OG M1 M9 misf G6 [cytoplasm]

10484. KLMA 40359 OG M1 M9 ERAD sec Dsk2p Rad23p Png1p Uba1p complex
   KLMA 40359 OG M1 M9 misf G6 [cytoplasm] => 4 N-acetyl-alpha-D-glucosamine 1-phosphate [cytoplasm] + 15 D-mannose [endoplasmic reticulum] + KLMA 40359 misfolding [cytoplasm]

10485. KLMA 40359 OG M1 M8 GNG G4 GOG G2 mature HDSVI Arf1p Pep12p Swa2p Chc1p Clc1p Apl4p Apl2p Apm1p Aps1p
   H2O [cytoplasm] + GTP [cytoplasm] + KLMA 40359 OG M1 M8 GNG G4 GOG G2 mature[Golgi] [Golgi] => H+ [cytoplasm] + phosphate [cytoplasm] + GDP [cytoplasm] + KLMA_40359_OG_M1_M8_GNG_G4_GOG_G2_mature [cell envelope]

10486. KLMA 40359 OG M1 M8 GNG G4 GOG G2 mature HDSVII Vps1p Chc1p Clc1p
   H2O [cytoplasm] + GTP [cytoplasm] + KLMA_40359_OG_M1_M8_GNG_G4_GOG_G2_mature [cell envelope] => H+ [cytoplasm] + phosphate [cytoplasm] + GDP [cytoplasm] + KLMA 40359 folding [extracellular]

10487. r_0744_1_complex_formation
   KLMA 40359 folding [extracellular] => r 0744 1 complex [cytoplasm]

10488. KLMA_40361 Signal peptidase
   H2O [cytoplasm] + KLMA 40361 translocate 3 [cytoplasm] => KLMA_40361 [endoplasmic reticulum] + KLMA_40361_sp [endoplasmic reticulum]

10489. KLMA_40361_OG_EROG_Pmt2p_Pmt5p_Pmt1p_Pmt6p_Pmt4p_Pmt3p_complex ER O-glycosylation
   dolichyl D-mannosyl phosphate [endoplasmic reticulum] + KLMA_40361 [endoplasmic reticulum] => dolichyl phosphate[endoplasmic reticulum] + KLMA_40361_OG_M1 [endoplasmic reticulum]

10490. KLMA_40361_export sp to cytosol
   KLMA_40361_sp [endoplasmic reticulum] => KLMA 40361 sp [cytoplasm]

10491. KLMA_40361_OG_M1_Survaliancecplx formation of misfoled protein_Yos9p_Hrd1p_Hrd3p
   8 Ubiquitin for Transfer [cytoplasm] + KLMA_40361_OG_M1_misf_G5 [endoplasmic reticulum] => 8 Ubiquitin [cytoplasm] + KLMA 40361 OG M1 misf G6 [cytoplasm]

10492. KLMA 40361 OG M1 ERAD sec Dsk2p Rad23p Png1p Uba1p complex
   KLMA 40361 OG M1 misf G6 [cytoplasm] => D-mannose [endoplasmic reticulum] + KLMA 40361 misfolding [cytoplasm]

10493. KLMA 40361 OG M1 GOG G2 mature LDSV Arf1p Sec3p Sec5p Sec6p Sec8p Sec10p Sec15p Exo70p Exo84p Sec4p Chc1p Clc1p
   H2O [cytoplasm] + GTP [cytoplasm] + KLMA 40361 OG M1 GOG G2 mature[Golgi] [Golgi] => H+ [cytoplasm] + phosphate [cytoplasm] + GDP [cytoplasm] + KLMA_40361_folding [cell envelope]

10494. r_1631_5_fwd_complex_formation
   KLMA_40361_folding [cell envelope] => r 1631 5 fwd complex [cytoplasm]

10495. r_1631_5_rvs_complex_formation
   KLMA_40361_folding [cell envelope] => r 1631 5 rvs complex [cytoplasm]

10496. KLMA_40368_Post_translation_PSTA_sec_BIP_NEFS_complex
   9 ATP [cytoplasm] + 9 H2O [cytoplasm] + KLMA 40368 translocate 3 [cytoplasm] => 9 H+ [cytoplasm] + 9 ADP [cytoplasm] + 9 phosphate [cytoplasm] + KLMA_40368 [endoplasmic reticulum]

10497. KLMA_40368_DSB_OG_M1_M9_Survaliancecplx formation of misfoled protein_Yos9p_Hrd1p_Hrd3p
   8 Ubiquitin for Transfer [cytoplasm] + KLMA_40368_DSB_OG_M1_M9_misf_G5 [endoplasmic reticulum] => 8 Ubiquitin [cytoplasm] + KLMA 40368 DSB OG M1 M9 misf G6 [cytoplasm]

10498. KLMA 40368 DSB OG M1 M9 ERAD sec Dsk2p Rad23p Png1p Uba1p complex
   KLMA 40368 DSB OG M1 M9 misf G6 [cytoplasm] => 2 N-acetyl-alpha-D-glucosamine 1-phosphate [cytoplasm] + 8 D-mannose [endoplasmic reticulum] + KLMA 40368 misfolding [cytoplasm]

10499. KLMA 40368 DSB OG M1 M8 GNG G4 GOG G2 mature transportFromGolgiToOthercompartment
   KLMA 40368 DSB OG M1 M8 GNG G4 GOG G2 mature[Golgi] [Golgi] => KLMA 40368 folding [peroxisome]

10500. r_0716_fwd_complex_formation
   KLMA 40368 folding [peroxisome] => r 0716 fwd complex [cytoplasm]

10501. r_0716_rvs_complex_formation
   KLMA 40368 folding [peroxisome] => r 0716 rvs complex [cytoplasm]

10502. KLMA_40391 Signal peptidase
   H2O [cytoplasm] + KLMA 40391 translocate 3 [cytoplasm] => KLMA_40391 [endoplasmic reticulum] + KLMA_40391_sp [endoplasmic reticulum]

10503. KLMA_40391_ERNG_NG_OSTC_complex ER N-glycosylation
   3 Glucose(3)Mannose(9)GlucoseNAc(2)-PP-dolichol [endoplasmic reticulum] + KLMA_40391 [endoplasmic reticulum] => 3 dolichyl phosphate[endoplasmic reticulum] + KLMA_40391_G3M9 [endoplasmic reticulum]

10504. KLMA_40391_export sp to cytosol
   KLMA_40391_sp [endoplasmic reticulum] => KLMA 40391 sp [cytoplasm]

10505. KLMA_40391_M9_Survaliancecplx formation of misfoled protein_Yos9p_Hrd1p_Hrd3p
   8 Ubiquitin for Transfer [cytoplasm] + KLMA_40391_M9_misf_G5 [endoplasmic reticulum] => 8 Ubiquitin [cytoplasm] + KLMA 40391 M9 misf G6 [cytoplasm]

10506. KLMA 40391 M9 ERAD sec Dsk2p Rad23p Png1p Uba1p complex
   KLMA 40391 M9 misf G6 [cytoplasm] => 6 N-acetyl-alpha-D-glucosamine 1-phosphate [cytoplasm] + 21 D-mannose [endoplasmic reticulum] + KLMA 40391 misfolding [cytoplasm]

10507. KLMA 40391 M8 GNG G4 mature transportFromGolgiToOthercompartment
   KLMA 40391 M8 GNG G4 mature[Golgi] [Golgi] => KLMA 40391 folding [cytoplasm]

10508. Importing KLMA_40404 into m
   KLMA 40404 peptide [cytoplasm] => KLMA 40404 peptide [mitochondrion]

10509. export KLMA_40404 subunit from m
   KLMA 40404 subunit [mitochondrion] => KLMA 40404 subunit [cytoplasm]

10510. KLMA_40417_Post_translation_PSTA_sec_BIP_NEFS_complex
   21 ATP [cytoplasm] + 21 H2O [cytoplasm] + KLMA 40417 translocate 3 [cytoplasm] => 21 H+ [cytoplasm] + 21 ADP [cytoplasm] + 21 phosphate [cytoplasm] + KLMA_40417 [endoplasmic reticulum]

10511. KLMA_40417_Survaliancecplx formation of misfoled protein_Yos9p_Hrd1p_Hrd3p
   8 Ubiquitin for Transfer [cytoplasm] + KLMA_40417_misf_G5 [endoplasmic reticulum] => 8 Ubiquitin [cytoplasm] + KLMA 40417 misf G6 [cytoplasm]

10512. KLMA 40417 mature LDSV Arf1p Sec3p Sec5p Sec6p Sec8p Sec10p Sec15p Exo70p Exo84p Sec4p Chc1p Clc1p
   H2O [cytoplasm] + GTP [cytoplasm] + KLMA 40417 mature[Golgi] [Golgi] => H+ [cytoplasm] + phosphate [cytoplasm] + GDP [cytoplasm] + KLMA_40417_folding [cell envelope]

10513. r_0177_10_complex_formation
   KLMA_40417_folding [cell envelope] => r 0177 10 complex [cytoplasm]

10514. KLMA_40419_Post_translation_PSTA_sec_BIP_NEFS_complex
   8 ATP [cytoplasm] + 8 H2O [cytoplasm] + KLMA 40419 translocate 3 [cytoplasm] => 8 H+ [cytoplasm] + 8 ADP [cytoplasm] + 8 phosphate [cytoplasm] + KLMA_40419 [endoplasmic reticulum]

10515. KLMA_40419_Survaliancecplx formation of misfoled protein_Yos9p_Hrd1p_Hrd3p
   8 Ubiquitin for Transfer [cytoplasm] + KLMA_40419_misf_G5 [endoplasmic reticulum] => 8 Ubiquitin [cytoplasm] + KLMA 40419 misf G6 [cytoplasm]

10516. KLMA 40419 mature LDSV Arf1p Sec3p Sec5p Sec6p Sec8p Sec10p Sec15p Exo70p Exo84p Sec4p Chc1p Clc1p
   H2O [cytoplasm] + GTP [cytoplasm] + KLMA 40419 mature[Golgi] [Golgi] => H+ [cytoplasm] + phosphate [cytoplasm] + GDP [cytoplasm] + KLMA_40419_folding [cell envelope]

10517. r_1328_complex_formation
   KLMA_40419_folding [cell envelope] => r 1328 complex [cytoplasm]

10518. r_1353_1_complex_formation
   KLMA_40419_folding [cell envelope] => r 1353 1 complex [cytoplasm]

10519. KLMA_40436 Signal peptidase
   H2O [cytoplasm] + KLMA 40436 translocate 3 [cytoplasm] => KLMA_40436 [endoplasmic reticulum] + KLMA_40436_sp [endoplasmic reticulum]

10520. KLMA_40436_OG_EROG_Pmt2p_Pmt5p_Pmt1p_Pmt6p_Pmt4p_Pmt3p_complex ER O-glycosylation
   dolichyl D-mannosyl phosphate [endoplasmic reticulum] + KLMA_40436 [endoplasmic reticulum] => dolichyl phosphate[endoplasmic reticulum] + KLMA_40436_OG_M1 [endoplasmic reticulum]

10521. KLMA_40436_OG_M1_ERNG_NG_OSTC_complex ER N-glycosylation
   Glucose(3)Mannose(9)GlucoseNAc(2)-PP-dolichol [endoplasmic reticulum] + KLMA_40436_OG_M1 [endoplasmic reticulum] => dolichyl phosphate[endoplasmic reticulum] + KLMA_40436_OG_M1_G3M9 [endoplasmic reticulum]

10522. KLMA_40436_export sp to cytosol
   KLMA_40436_sp [endoplasmic reticulum] => KLMA 40436 sp [cytoplasm]

10523. KLMA_40436_OG_M1_M9_Survaliancecplx formation of misfoled protein_Yos9p_Hrd1p_Hrd3p
   8 Ubiquitin for Transfer [cytoplasm] + KLMA_40436_OG_M1_M9_misf_G5 [endoplasmic reticulum] => 8 Ubiquitin [cytoplasm] + KLMA 40436 OG M1 M9 misf G6 [cytoplasm]

10524. KLMA 40436 OG M1 M9 ERAD sec Dsk2p Rad23p Png1p Uba1p complex
   KLMA 40436 OG M1 M9 misf G6 [cytoplasm] => 2 N-acetyl-alpha-D-glucosamine 1-phosphate [cytoplasm] + 8 D-mannose [endoplasmic reticulum] + KLMA 40436 misfolding [cytoplasm]

10525. KLMA 40436 OG M1 M8 GNG G4 GOG G2 mature LDSV Arf1p Sec3p Sec5p Sec6p Sec8p Sec10p Sec15p Exo70p Exo84p Sec4p Chc1p Clc1p
   H2O [cytoplasm] + GTP [cytoplasm] + KLMA 40436 OG M1 M8 GNG G4 GOG G2 mature[Golgi] [Golgi] => H+ [cytoplasm] + phosphate [cytoplasm] + GDP [cytoplasm] + KLMA_40436_folding [cell envelope]

10526. r_0321_complex_formation
   KLMA_40436_folding [cell envelope] => r 0321 complex [cytoplasm]

10527. KLMA_40445 Signal peptidase
   H2O [cytoplasm] + KLMA 40445 translocate 3 [cytoplasm] => KLMA_40445 [endoplasmic reticulum] + KLMA_40445_sp [endoplasmic reticulum]

10528. KLMA_40445_ERNG_NG_OSTC_complex ER N-glycosylation
   6 Glucose(3)Mannose(9)GlucoseNAc(2)-PP-dolichol [endoplasmic reticulum] + KLMA_40445 [endoplasmic reticulum] => 6 dolichyl phosphate[endoplasmic reticulum] + KLMA_40445_G3M9 [endoplasmic reticulum]

10529. KLMA_40445_export sp to cytosol
   KLMA_40445_sp [endoplasmic reticulum] => KLMA 40445 sp [cytoplasm]

10530. KLMA 40445 M9 ERADM sec Sbh1p Sss1p Ssh1p Cdc48p Ubx2p Ufd1p Npl4p complex
   8 Ubiquitin for Transfer [cytoplasm] + KLMA_40445_M9_misf_G5 [endoplasmic reticulum] => 8 Ubiquitin [cytoplasm] + KLMA 40445 M9 misf G6 [cytoplasm]

10531. KLMA 40445 M9 ERAD sec Dsk2p Rad23p Png1p Uba1p complex
   KLMA 40445 M9 misf G6 [cytoplasm] => 12 N-acetyl-alpha-D-glucosamine 1-phosphate [cytoplasm] + 42 D-mannose [endoplasmic reticulum] + KLMA 40445 misfolding [cytoplasm]

10532. KLMA 40445 M8 GNG G4 mature GLER COPI formation Arf1p Gea1p Gea2p Rer1p Erd2p Cop1p Sec26p Sec27p Sec21p Ret2p Sec28p Ret3p
   2 H2O [cytoplasm] + 2 GTP [cytoplasm] + KLMA 40445 M8 GNG G4 mature[Golgi] [Golgi] => 2 H+ [cytoplasm] + 2 phosphate [cytoplasm] + 2 GDP [cytoplasm] + KLMA 40445 M8 GNG G4 mature COPI G1 [cytoplasm]

10533. KLMA 40445 M8 GNG G4 mature GLER COPI uncoating and fission Rer1p Ret2p Cop1p Sec27p Sec21p Bet1p
   KLMA 40445 M8 GNG G4 mature COPI G1 [cytoplasm] => KLMA_40445_mature [endoplasmic reticulum]

10534. KLMA_40445_M8_GNG_G4_mature_GLER3_final demand
   KLMA_40445_mature [endoplasmic reticulum] => KLMA_40445_folding [endoplasmic reticulum membrane]

10535. r_1059_complex_formation
   KLMA_40445_folding [endoplasmic reticulum membrane] => r 1059 complex [cytoplasm]

10536. KLMA_40459 Signal peptidase
   H2O [cytoplasm] + KLMA 40459 translocate 3 [cytoplasm] => KLMA_40459 [endoplasmic reticulum] + KLMA_40459_sp [endoplasmic reticulum]

10537. KLMA_40459_export sp to cytosol
   KLMA_40459_sp [endoplasmic reticulum] => KLMA 40459 sp [cytoplasm]

10538. KLMA_40459_ERADM_sec_Sbh1p_Sss1p_Ssh1p_Cdc48p_Ubx2p_Ufd1p_Npl4p_complex
   8 Ubiquitin for Transfer [cytoplasm] + KLMA_40459_misf_G5 [endoplasmic reticulum] => 8 Ubiquitin [cytoplasm] + KLMA 40459 misf G6 [cytoplasm]

10539. KLMA 40459 mature GLER COPI formation Arf1p Gea1p Gea2p Rer1p Erd2p Cop1p Sec26p Sec27p Sec21p Ret2p Sec28p Ret3p
   2 H2O [cytoplasm] + 2 GTP [cytoplasm] + KLMA 40459 mature[Golgi] [Golgi] => 2 H+ [cytoplasm] + 2 phosphate [cytoplasm] + 2 GDP [cytoplasm] + KLMA 40459 mature COPI G1 [cytoplasm]

10540. KLMA 40459 mature GLER COPI uncoating and fission Rer1p Ret2p Cop1p Sec27p Sec21p Bet1p
   KLMA 40459 mature COPI G1 [cytoplasm] => KLMA_40459_mature [endoplasmic reticulum]

10541. KLMA_40459_mature_GLER3_final demand
   KLMA_40459_mature [endoplasmic reticulum] => KLMA_40459_folding [endoplasmic reticulum membrane]

10542. r_1223_20_complex_formation
   KLMA_40459_folding [endoplasmic reticulum membrane] => r 1223 20 complex [cytoplasm]

10543. r_1225_20_complex_formation
   KLMA_40459_folding [endoplasmic reticulum membrane] => r 1225 20 complex [cytoplasm]

10544. r_1227_19_complex_formation
   KLMA_40459_folding [endoplasmic reticulum membrane] => r 1227 19 complex [cytoplasm]

10545. r_1229_19_complex_formation
   KLMA_40459_folding [endoplasmic reticulum membrane] => r 1229 19 complex [cytoplasm]

10546. r_1231_19_complex_formation
   KLMA_40459_folding [endoplasmic reticulum membrane] => r 1231 19 complex [cytoplasm]

10547. r_1280_19_complex_formation
   KLMA_40459_folding [endoplasmic reticulum membrane] => r 1280 19 complex [cytoplasm]

10548. r_1287_19_complex_formation
   KLMA_40459_folding [endoplasmic reticulum membrane] => r 1287 19 complex [cytoplasm]

10549. r_1290_19_complex_formation
   KLMA_40459_folding [endoplasmic reticulum membrane] => r 1290 19 complex [cytoplasm]

10550. r_1300_18_complex_formation
   KLMA_40459_folding [endoplasmic reticulum membrane] => r 1300 18 complex [cytoplasm]

10551. r_1302_19_complex_formation
   KLMA_40459_folding [endoplasmic reticulum membrane] => r 1302 19 complex [cytoplasm]

10552. KLMA_40467 Signal peptidase
   H2O [cytoplasm] + KLMA 40467 translocate 3 [cytoplasm] => KLMA_40467 [endoplasmic reticulum] + KLMA_40467_sp [endoplasmic reticulum]

10553. KLMA_40467_export sp to cytosol
   KLMA_40467_sp [endoplasmic reticulum] => KLMA 40467 sp [cytoplasm]

10554. KLMA_40467_Survaliancecplx formation of misfoled protein_Yos9p_Hrd1p_Hrd3p
   8 Ubiquitin for Transfer [cytoplasm] + KLMA_40467_misf_G5 [endoplasmic reticulum] => 8 Ubiquitin [cytoplasm] + KLMA 40467 misf G6 [cytoplasm]

10555. KLMA 40467 mature transportFromGolgiToOthercompartment
   KLMA 40467 mature[Golgi] [Golgi] => KLMA 40467 folding [mitochondrion]

10556. r_0175_7_complex_formation
   KLMA 40467 folding [mitochondrion] => r 0175 7 complex [cytoplasm]

10557. KLMA_40468 Signal peptidase
   H2O [cytoplasm] + KLMA 40468 translocate 3 [cytoplasm] => KLMA_40468 [endoplasmic reticulum] + KLMA_40468_sp [endoplasmic reticulum]

10558. KLMA_40468_export sp to cytosol
   KLMA_40468_sp [endoplasmic reticulum] => KLMA 40468 sp [cytoplasm]

10559. KLMA_40468_Survaliancecplx formation of misfoled protein_Yos9p_Hrd1p_Hrd3p
   8 Ubiquitin for Transfer [cytoplasm] + KLMA_40468_misf_G5 [endoplasmic reticulum] => 8 Ubiquitin [cytoplasm] + KLMA 40468 misf G6 [cytoplasm]

10560. KLMA 40468 mature LDSV Arf1p Sec3p Sec5p Sec6p Sec8p Sec10p Sec15p Exo70p Exo84p Sec4p Chc1p Clc1p
   H2O [cytoplasm] + GTP [cytoplasm] + KLMA 40468 mature[Golgi] [Golgi] => H+ [cytoplasm] + phosphate [cytoplasm] + GDP [cytoplasm] + KLMA_40468_folding [cell envelope]

10561. r_0175_6_complex_formation
   KLMA_40468_folding [cell envelope] => r 0175 6 complex [cytoplasm]

10562. Importing KLMA_40470 into m
   KLMA 40470 peptide [cytoplasm] => KLMA 40470 peptide [mitochondrion]

10563. export KLMA_40470 subunit from m
   KLMA 40470 subunit [mitochondrion] => KLMA 40470 subunit [cytoplasm]

10564. KLMA_40471 Signal peptidase
   H2O [cytoplasm] + KLMA 40471 translocate 3 [cytoplasm] => KLMA_40471 [endoplasmic reticulum] + KLMA_40471_sp [endoplasmic reticulum]

10565. KLMA_40471_export sp to cytosol
   KLMA_40471_sp [endoplasmic reticulum] => KLMA 40471 sp [cytoplasm]

10566. KLMA 40471 GPI G6 M9 ERADM sec Sbh1p Sss1p Ssh1p Cdc48p Ubx2p Ufd1p Npl4p complex
   8 Ubiquitin for Transfer [cytoplasm] + KLMA_40471_GPI_G6_M9_misf_G5 [endoplasmic reticulum] => 8 Ubiquitin [cytoplasm] + KLMA 40471 GPI G6 M9 misf G6 [cytoplasm]

10567. KLMA 40471 GPI G6 M9 ERAD sec Dsk2p Rad23p Png1p Uba1p complex
   KLMA 40471 GPI G6 M9 misf G6 [cytoplasm] => 2 N-acetyl-alpha-D-glucosamine 1-phosphate [cytoplasm] + 7 D-mannose [endoplasmic reticulum] + KLMA 40471 misfolding [cytoplasm]

10568. KLMA 40471 GPI G6 M8 GNG G4 mature GLER COPI formation Arf1p Gea1p Gea2p Rer1p Erd2p Cop1p Sec26p Sec27p Sec21p Ret2p Sec28p Ret3p
   2 H2O [cytoplasm] + 2 GTP [cytoplasm] + KLMA 40471 GPI G6 M8 GNG G4 mature[Golgi] [Golgi] => 2 H+ [cytoplasm] + 2 phosphate [cytoplasm] + 2 GDP [cytoplasm] + KLMA 40471 GPI G6 M8 GNG G4 mature COPI G1 [cytoplasm]

10569. KLMA 40471 GPI G6 M8 GNG G4 mature GLER COPI uncoating and fission Rer1p Ret2p Cop1p Sec27p Sec21p Bet1p
   KLMA 40471 GPI G6 M8 GNG G4 mature COPI G1 [cytoplasm] => KLMA_40471_mature [endoplasmic reticulum]

10570. KLMA_40486 Signal peptidase
   H2O [cytoplasm] + KLMA 40486 translocate 3 [cytoplasm] => KLMA_40486 [endoplasmic reticulum] + KLMA_40486_sp [endoplasmic reticulum]

10571. KLMA_40486_OG_EROG_Pmt2p_Pmt5p_Pmt1p_Pmt6p_Pmt4p_Pmt3p_complex ER O-glycosylation
   dolichyl D-mannosyl phosphate [endoplasmic reticulum] + KLMA_40486 [endoplasmic reticulum] => dolichyl phosphate[endoplasmic reticulum] + KLMA_40486_OG_M1 [endoplasmic reticulum]

10572. KLMA_40486_OG_M1_ERNG_NG_OSTC_complex ER N-glycosylation
   Glucose(3)Mannose(9)GlucoseNAc(2)-PP-dolichol [endoplasmic reticulum] + KLMA_40486_OG_M1 [endoplasmic reticulum] => dolichyl phosphate[endoplasmic reticulum] + KLMA_40486_OG_M1_G3M9 [endoplasmic reticulum]

10573. KLMA_40486_export sp to cytosol
   KLMA_40486_sp [endoplasmic reticulum] => KLMA 40486 sp [cytoplasm]

10574. KLMA 40486 OG M1 M9 ERADM sec Sbh1p Sss1p Ssh1p Cdc48p Ubx2p Ufd1p Npl4p complex
   8 Ubiquitin for Transfer [cytoplasm] + KLMA_40486_OG_M1_M9_misf_G5 [endoplasmic reticulum] => 8 Ubiquitin [cytoplasm] + KLMA 40486 OG M1 M9 misf G6 [cytoplasm]

10575. KLMA 40486 OG M1 M9 ERAD sec Dsk2p Rad23p Png1p Uba1p complex
   KLMA 40486 OG M1 M9 misf G6 [cytoplasm] => 2 N-acetyl-alpha-D-glucosamine 1-phosphate [cytoplasm] + 8 D-mannose [endoplasmic reticulum] + KLMA 40486 misfolding [cytoplasm]

10576. KLMA 40486 OG M1 M8 GNG G4 GOG G2 mature GLER COPI formation Arf1p Gea1p Gea2p Rer1p Erd2p Cop1p Sec26p Sec27p Sec21p Ret2p Sec28p Ret3p
   2 H2O [cytoplasm] + 2 GTP [cytoplasm] + KLMA 40486 OG M1 M8 GNG G4 GOG G2 mature[Golgi] [Golgi] => 2 H+ [cytoplasm] + 2 phosphate [cytoplasm] + 2 GDP [cytoplasm] + KLMA 40486 OG M1 M8 GNG G4 GOG G2 mature COPI G1 [cytoplasm]

10577. KLMA 40486 OG M1 M8 GNG G4 GOG G2 mature GLER COPI uncoating and fission Rer1p Ret2p Cop1p Sec27p Sec21p Bet1p
   KLMA 40486 OG M1 M8 GNG G4 GOG G2 mature COPI G1 [cytoplasm] => KLMA_40486_mature [endoplasmic reticulum]

10578. KLMA_40486_OG_M1_M8_GNG_G4_GOG_G2_mature_GLER3_final demand
   KLMA_40486_mature [endoplasmic reticulum] => KLMA_40486_folding [endoplasmic reticulum membrane]

10579. r_0908_3_fwd_complex_formation
   KLMA_40486_folding [endoplasmic reticulum membrane] => r 0908 3 fwd complex [cytoplasm]

10580. r_0908_3_rvs_complex_formation
   KLMA_40486_folding [endoplasmic reticulum membrane] => r 0908 3 rvs complex [cytoplasm]

10581. Importing KLMA_40488 into m
   KLMA 40488 peptide [cytoplasm] => KLMA 40488 peptide [mitochondrion]

10582. export KLMA_40488 subunit from m
   KLMA 40488 subunit [mitochondrion] => KLMA 40488 subunit [cytoplasm]

10583. KLMA_40491 Signal peptidase
   H2O [cytoplasm] + KLMA 40491 translocate 3 [cytoplasm] => KLMA_40491 [endoplasmic reticulum] + KLMA_40491_sp [endoplasmic reticulum]

10584. KLMA_40491_OG_EROG_Pmt2p_Pmt5p_Pmt1p_Pmt6p_Pmt4p_Pmt3p_complex ER O-glycosylation
   dolichyl D-mannosyl phosphate [endoplasmic reticulum] + KLMA_40491 [endoplasmic reticulum] => dolichyl phosphate[endoplasmic reticulum] + KLMA_40491_OG_M1 [endoplasmic reticulum]

10585. KLMA_40491_OG_M1_ERNG_NG_OSTC_complex ER N-glycosylation
   2 Glucose(3)Mannose(9)GlucoseNAc(2)-PP-dolichol [endoplasmic reticulum] + KLMA_40491_OG_M1 [endoplasmic reticulum] => 2 dolichyl phosphate[endoplasmic reticulum] + KLMA_40491_OG_M1_G3M9 [endoplasmic reticulum]

10586. KLMA_40491_export sp to cytosol
   KLMA_40491_sp [endoplasmic reticulum] => KLMA 40491 sp [cytoplasm]

10587. KLMA_40491_OG_M1_M9_Survaliancecplx formation of misfoled protein_Yos9p_Hrd1p_Hrd3p
   8 Ubiquitin for Transfer [cytoplasm] + KLMA_40491_OG_M1_M9_misf_G5 [endoplasmic reticulum] => 8 Ubiquitin [cytoplasm] + KLMA 40491 OG M1 M9 misf G6 [cytoplasm]

10588. KLMA 40491 OG M1 M9 ERAD sec Dsk2p Rad23p Png1p Uba1p complex
   KLMA 40491 OG M1 M9 misf G6 [cytoplasm] => 4 N-acetyl-alpha-D-glucosamine 1-phosphate [cytoplasm] + 15 D-mannose [endoplasmic reticulum] + KLMA 40491 misfolding [cytoplasm]

10589. KLMA 40491 OG M1 M8 GNG G4 GOG G2 mature transportFromGolgiToOthercompartment
   KLMA 40491 OG M1 M8 GNG G4 GOG G2 mature[Golgi] [Golgi] => KLMA 40491 folding [cytoplasm]

10590. KLMA_40509 Signal peptidase
   H2O [cytoplasm] + KLMA 40509 translocate 3 [cytoplasm] => KLMA_40509 [endoplasmic reticulum] + KLMA_40509_sp [endoplasmic reticulum]

10591. KLMA_40509_export sp to cytosol
   KLMA_40509_sp [endoplasmic reticulum] => KLMA 40509 sp [cytoplasm]

10592. KLMA_40509_DSB_OG_M1_M9_Survaliancecplx formation of misfoled protein_Yos9p_Hrd1p_Hrd3p
   8 Ubiquitin for Transfer [cytoplasm] + KLMA_40509_DSB_OG_M1_M9_misf_G5 [endoplasmic reticulum] => 8 Ubiquitin [cytoplasm] + KLMA 40509 DSB OG M1 M9 misf G6 [cytoplasm]

10593. KLMA 40509 DSB OG M1 M9 ERAD sec Dsk2p Rad23p Png1p Uba1p complex
   KLMA 40509 DSB OG M1 M9 misf G6 [cytoplasm] => 8 N-acetyl-alpha-D-glucosamine 1-phosphate [cytoplasm] + 29 D-mannose [endoplasmic reticulum] + KLMA 40509 misfolding [cytoplasm]

10594. KLMA 40509 DSB OG M1 M8 GNG G4 GOG G2 mature GLER COPI formation Arf1p Gea1p Gea2p Rer1p Erd2p Cop1p Sec26p Sec27p Sec21p Ret2p Sec28p Ret3p
   2 H2O [cytoplasm] + 2 GTP [cytoplasm] + KLMA 40509 DSB OG M1 M8 GNG G4 GOG G2 mature[Golgi] [Golgi] => 2 H+ [cytoplasm] + 2 phosphate [cytoplasm] + 2 GDP [cytoplasm] + KLMA 40509 DSB OG M1 M8 GNG G4 GOG G2 mature COPI G1 [cytoplasm]

10595. KLMA 40509 DSB OG M1 M8 GNG G4 GOG G2 mature GLER COPI uncoating and fission Rer1p Ret2p Cop1p Sec27p Sec21p Bet1p
   KLMA 40509 DSB OG M1 M8 GNG G4 GOG G2 mature COPI G1 [cytoplasm] => KLMA_40509_mature [endoplasmic reticulum]

10596. KLMA_40511 Signal peptidase
   H2O [cytoplasm] + KLMA 40511 translocate 3 [cytoplasm] => KLMA_40511 [endoplasmic reticulum] + KLMA_40511_sp [endoplasmic reticulum]

10597. KLMA_40511_OG_EROG_Pmt2p_Pmt5p_Pmt1p_Pmt6p_Pmt4p_Pmt3p_complex ER O-glycosylation
   dolichyl D-mannosyl phosphate [endoplasmic reticulum] + KLMA_40511 [endoplasmic reticulum] => dolichyl phosphate[endoplasmic reticulum] + KLMA_40511_OG_M1 [endoplasmic reticulum]

10598. KLMA_40511_export sp to cytosol
   KLMA_40511_sp [endoplasmic reticulum] => KLMA 40511 sp [cytoplasm]

10599. KLMA_40511_OG_M1_Survaliancecplx formation of misfoled protein_Yos9p_Hrd1p_Hrd3p
   8 Ubiquitin for Transfer [cytoplasm] + KLMA_40511_OG_M1_misf_G5 [endoplasmic reticulum] => 8 Ubiquitin [cytoplasm] + KLMA 40511 OG M1 misf G6 [cytoplasm]

10600. KLMA 40511 OG M1 ERAD sec Dsk2p Rad23p Png1p Uba1p complex
   KLMA 40511 OG M1 misf G6 [cytoplasm] => D-mannose [endoplasmic reticulum] + KLMA 40511 misfolding [cytoplasm]

10601. KLMA 40511 OG M1 GOG G2 mature transportFromGolgiToOthercompartment
   KLMA 40511 OG M1 GOG G2 mature[Golgi] [Golgi] => KLMA 40511 folding [mitochondrion]

10602. r_0175_8_complex_formation
   KLMA 40511 folding [mitochondrion] => r 0175 8 complex [cytoplasm]

10603. r_1223_3_complex_formation
   KLMA 40511 folding [mitochondrion] => r 1223 3 complex [cytoplasm]

10604. r_1225_3_complex_formation
   KLMA 40511 folding [mitochondrion] => r 1225 3 complex [cytoplasm]

10605. r_1227_3_complex_formation
   KLMA 40511 folding [mitochondrion] => r 1227 3 complex [cytoplasm]

10606. r_1229_3_complex_formation
   KLMA 40511 folding [mitochondrion] => r 1229 3 complex [cytoplasm]

10607. r_1231_3_complex_formation
   KLMA 40511 folding [mitochondrion] => r 1231 3 complex [cytoplasm]

10608. r_1280_3_complex_formation
   KLMA 40511 folding [mitochondrion] => r 1280 3 complex [cytoplasm]

10609. r_1287_3_complex_formation
   KLMA 40511 folding [mitochondrion] => r 1287 3 complex [cytoplasm]

10610. r_1290_3_complex_formation
   KLMA 40511 folding [mitochondrion] => r 1290 3 complex [cytoplasm]

10611. r_1300_2_complex_formation
   KLMA 40511 folding [mitochondrion] => r 1300 2 complex [cytoplasm]

10612. r_1302_3_complex_formation
   KLMA 40511 folding [mitochondrion] => r 1302 3 complex [cytoplasm]

10613. KLMA_40528 Signal peptidase
   H2O [cytoplasm] + KLMA 40528 translocate 3 [cytoplasm] => KLMA_40528 [endoplasmic reticulum] + KLMA_40528_sp [endoplasmic reticulum]

10614. KLMA_40528_OG_EROG_Pmt2p_Pmt5p_Pmt1p_Pmt6p_Pmt4p_Pmt3p_complex ER O-glycosylation
   dolichyl D-mannosyl phosphate [endoplasmic reticulum] + KLMA_40528 [endoplasmic reticulum] => dolichyl phosphate[endoplasmic reticulum] + KLMA_40528_OG_M1 [endoplasmic reticulum]

10615. KLMA_40528_OG_M1_ERNG_NG_OSTC_complex ER N-glycosylation
   Glucose(3)Mannose(9)GlucoseNAc(2)-PP-dolichol [endoplasmic reticulum] + KLMA_40528_OG_M1 [endoplasmic reticulum] => dolichyl phosphate[endoplasmic reticulum] + KLMA_40528_OG_M1_G3M9 [endoplasmic reticulum]

10616. KLMA_40528_export sp to cytosol
   KLMA_40528_sp [endoplasmic reticulum] => KLMA 40528 sp [cytoplasm]

10617. KLMA_40528_OG_M1_M9_Survaliancecplx formation of misfoled protein_Yos9p_Hrd1p_Hrd3p
   8 Ubiquitin for Transfer [cytoplasm] + KLMA_40528_OG_M1_M9_misf_G5 [endoplasmic reticulum] => 8 Ubiquitin [cytoplasm] + KLMA 40528 OG M1 M9 misf G6 [cytoplasm]

10618. KLMA 40528 OG M1 M9 ERAD sec Dsk2p Rad23p Png1p Uba1p complex
   KLMA 40528 OG M1 M9 misf G6 [cytoplasm] => 2 N-acetyl-alpha-D-glucosamine 1-phosphate [cytoplasm] + 8 D-mannose [endoplasmic reticulum] + KLMA 40528 misfolding [cytoplasm]

10619. KLMA 40528 OG M1 M8 GNG G4 GOG G2 mature transportFromGolgiToOthercompartment
   KLMA 40528 OG M1 M8 GNG G4 GOG G2 mature[Golgi] [Golgi] => KLMA 40528 folding [cytoplasm]

10620. KLMA_40537_Post_translation_PSTA_sec_BIP_NEFS_complex
   8 ATP [cytoplasm] + 8 H2O [cytoplasm] + KLMA 40537 translocate 3 [cytoplasm] => 8 H+ [cytoplasm] + 8 ADP [cytoplasm] + 8 phosphate [cytoplasm] + KLMA_40537 [endoplasmic reticulum]

10621. KLMA_40537_Survaliancecplx formation of misfoled protein_Yos9p_Hrd1p_Hrd3p
   8 Ubiquitin for Transfer [cytoplasm] + KLMA_40537_misf_G5 [endoplasmic reticulum] => 8 Ubiquitin [cytoplasm] + KLMA 40537 misf G6 [cytoplasm]

10622. KLMA 40537 mature GLER COPI formation Arf1p Gea1p Gea2p Rer1p Erd2p Cop1p Sec26p Sec27p Sec21p Ret2p Sec28p Ret3p
   2 H2O [cytoplasm] + 2 GTP [cytoplasm] + KLMA 40537 mature[Golgi] [Golgi] => 2 H+ [cytoplasm] + 2 phosphate [cytoplasm] + 2 GDP [cytoplasm] + KLMA 40537 mature COPI G1 [cytoplasm]

10623. KLMA 40537 mature GLER COPI uncoating and fission Rer1p Ret2p Cop1p Sec27p Sec21p Bet1p
   KLMA 40537 mature COPI G1 [cytoplasm] => KLMA_40537_mature [endoplasmic reticulum]

10624. KLMA_40539_Post_translation_PSTB_sec_Get1_Get2_complex
   KLMA 40539 translocate 2 [cytoplasm] => KLMA_40539 [endoplasmic reticulum]

10625. KLMA 40539 GPI G6 M9 ERADM sec Sbh1p Sss1p Ssh1p Cdc48p Ubx2p Ufd1p Npl4p complex
   8 Ubiquitin for Transfer [cytoplasm] + KLMA_40539_GPI_G6_M9_misf_G5 [endoplasmic reticulum] => 8 Ubiquitin [cytoplasm] + KLMA 40539 GPI G6 M9 misf G6 [cytoplasm]

10626. KLMA 40539 GPI G6 M9 ERAD sec Dsk2p Rad23p Png1p Uba1p complex
   KLMA 40539 GPI G6 M9 misf G6 [cytoplasm] => 4 N-acetyl-alpha-D-glucosamine 1-phosphate [cytoplasm] + 14 D-mannose [endoplasmic reticulum] + KLMA 40539 misfolding [cytoplasm]

10627. KLMA 40539 GPI G6 M8 GNG G4 mature GLER COPI formation Arf1p Gea1p Gea2p Rer1p Erd2p Cop1p Sec26p Sec27p Sec21p Ret2p Sec28p Ret3p
   2 H2O [cytoplasm] + 2 GTP [cytoplasm] + KLMA 40539 GPI G6 M8 GNG G4 mature[Golgi] [Golgi] => 2 H+ [cytoplasm] + 2 phosphate [cytoplasm] + 2 GDP [cytoplasm] + KLMA 40539 GPI G6 M8 GNG G4 mature COPI G1 [cytoplasm]

10628. KLMA 40539 GPI G6 M8 GNG G4 mature GLER COPI uncoating and fission Rer1p Ret2p Cop1p Sec27p Sec21p Bet1p
   KLMA 40539 GPI G6 M8 GNG G4 mature COPI G1 [cytoplasm] => KLMA_40539_mature [endoplasmic reticulum]

10629. KLMA_40539_GPI_G6_M8_GNG_G4_mature_GLER3_final demand
   KLMA_40539_mature [endoplasmic reticulum] => KLMA_40539_folding [endoplasmic reticulum membrane]

10630. r_0876_fwd_complex_formation
   KLMA_40539_folding [endoplasmic reticulum membrane] => r 0876 fwd complex [cytoplasm]

10631. r_0876_rvs_complex_formation
   KLMA_40539_folding [endoplasmic reticulum membrane] => r 0876 rvs complex [cytoplasm]

10632. r_0885_fwd_complex_formation
   KLMA_40539_folding [endoplasmic reticulum membrane] => r 0885 fwd complex [cytoplasm]

10633. r_0885_rvs_complex_formation
   KLMA_40539_folding [endoplasmic reticulum membrane] => r 0885 rvs complex [cytoplasm]

10634. KLMA_40569 Signal peptidase
   H2O [cytoplasm] + KLMA 40569 translocate 3 [cytoplasm] => KLMA_40569 [endoplasmic reticulum] + KLMA_40569_sp [endoplasmic reticulum]

10635. KLMA_40569_ERNG_NG_OSTC_complex ER N-glycosylation
   3 Glucose(3)Mannose(9)GlucoseNAc(2)-PP-dolichol [endoplasmic reticulum] + KLMA_40569 [endoplasmic reticulum] => 3 dolichyl phosphate[endoplasmic reticulum] + KLMA_40569_G3M9 [endoplasmic reticulum]

10636. KLMA_40569_export sp to cytosol
   KLMA_40569_sp [endoplasmic reticulum] => KLMA 40569 sp [cytoplasm]

10637. KLMA_40569_M9_Survaliancecplx formation of misfoled protein_Yos9p_Hrd1p_Hrd3p
   8 Ubiquitin for Transfer [cytoplasm] + KLMA_40569_M9_misf_G5 [endoplasmic reticulum] => 8 Ubiquitin [cytoplasm] + KLMA 40569 M9 misf G6 [cytoplasm]

10638. KLMA 40569 M9 ERAD sec Dsk2p Rad23p Png1p Uba1p complex
   KLMA 40569 M9 misf G6 [cytoplasm] => 6 N-acetyl-alpha-D-glucosamine 1-phosphate [cytoplasm] + 21 D-mannose [endoplasmic reticulum] + KLMA 40569 misfolding [cytoplasm]

10639. KLMA 40569 M8 GNG G4 mature LDSV Arf1p Sec3p Sec5p Sec6p Sec8p Sec10p Sec15p Exo70p Exo84p Sec4p Chc1p Clc1p
   H2O [cytoplasm] + GTP [cytoplasm] + KLMA 40569 M8 GNG G4 mature[Golgi] [Golgi] => H+ [cytoplasm] + phosphate [cytoplasm] + GDP [cytoplasm] + KLMA_40569_folding [cell envelope]

10640. r_1591_2_fwd_complex_formation
   KLMA_40569_folding [cell envelope] => r 1591 2 fwd complex [cytoplasm]

10641. r_1591_2_rvs_complex_formation
   KLMA_40569_folding [cell envelope] => r 1591 2 rvs complex [cytoplasm]

10642. KLMA_40573_Post_translation_PSTA_sec_BIP_NEFS_complex
   21 ATP [cytoplasm] + 21 H2O [cytoplasm] + KLMA 40573 translocate 3 [cytoplasm] => 21 H+ [cytoplasm] + 21 ADP [cytoplasm] + 21 phosphate [cytoplasm] + KLMA_40573 [endoplasmic reticulum]

10643. KLMA_40573_ERADM_sec_Sbh1p_Sss1p_Ssh1p_Cdc48p_Ubx2p_Ufd1p_Npl4p_complex
   8 Ubiquitin for Transfer [cytoplasm] + KLMA_40573_misf_G5 [endoplasmic reticulum] => 8 Ubiquitin [cytoplasm] + KLMA 40573 misf G6 [cytoplasm]

10644. KLMA 40573 mature GLER COPI formation Arf1p Gea1p Gea2p Rer1p Erd2p Cop1p Sec26p Sec27p Sec21p Ret2p Sec28p Ret3p
   2 H2O [cytoplasm] + 2 GTP [cytoplasm] + KLMA 40573 mature[Golgi] [Golgi] => 2 H+ [cytoplasm] + 2 phosphate [cytoplasm] + 2 GDP [cytoplasm] + KLMA 40573 mature COPI G1 [cytoplasm]

10645. KLMA 40573 mature GLER COPI uncoating and fission Rer1p Ret2p Cop1p Sec27p Sec21p Bet1p
   KLMA 40573 mature COPI G1 [cytoplasm] => KLMA_40573_mature [endoplasmic reticulum]

10646. KLMA_40583 Signal peptidase
   H2O [cytoplasm] + KLMA 40583 translocate 3 [cytoplasm] => KLMA_40583 [endoplasmic reticulum] + KLMA_40583_sp [endoplasmic reticulum]

10647. KLMA_40583_ERNG_NG_OSTC_complex ER N-glycosylation
   6 Glucose(3)Mannose(9)GlucoseNAc(2)-PP-dolichol [endoplasmic reticulum] + KLMA_40583 [endoplasmic reticulum] => 6 dolichyl phosphate[endoplasmic reticulum] + KLMA_40583_G3M9 [endoplasmic reticulum]

10648. KLMA_40583_export sp to cytosol
   KLMA_40583_sp [endoplasmic reticulum] => KLMA 40583 sp [cytoplasm]

10649. KLMA_40583_M9_Survaliancecplx formation of misfoled protein_Yos9p_Hrd1p_Hrd3p
   8 Ubiquitin for Transfer [cytoplasm] + KLMA_40583_M9_misf_G5 [endoplasmic reticulum] => 8 Ubiquitin [cytoplasm] + KLMA 40583 M9 misf G6 [cytoplasm]

10650. KLMA 40583 M9 ERAD sec Dsk2p Rad23p Png1p Uba1p complex
   KLMA 40583 M9 misf G6 [cytoplasm] => 12 N-acetyl-alpha-D-glucosamine 1-phosphate [cytoplasm] + 42 D-mannose [endoplasmic reticulum] + KLMA 40583 misfolding [cytoplasm]

10651. KLMA 40583 M8 GNG G4 mature transportFromGolgiToOthercompartment
   KLMA 40583 M8 GNG G4 mature[Golgi] [Golgi] => KLMA 40583 folding [mitochondrion]

10652. r_0123_2_complex_formation
   KLMA 40583 folding [mitochondrion] => r 0123 2 complex [cytoplasm]

10653. Importing KLMA_40588 into n
   KLMA 40588 peptide [cytoplasm] => KLMA 40588 peptide [nucleus]

10654. export KLMA_40588 subunit from n
   KLMA 40588 subunit [nucleus] => KLMA 40588 subunit [cytoplasm]

10655. KLMA_40592 Signal peptidase
   H2O [cytoplasm] + KLMA 40592 translocate 3 [cytoplasm] => KLMA_40592 [endoplasmic reticulum] + KLMA_40592_sp [endoplasmic reticulum]

10656. KLMA_40592_ERNG_NG_OSTC_complex ER N-glycosylation
   2 Glucose(3)Mannose(9)GlucoseNAc(2)-PP-dolichol [endoplasmic reticulum] + KLMA_40592 [endoplasmic reticulum] => 2 dolichyl phosphate[endoplasmic reticulum] + KLMA_40592_G3M9 [endoplasmic reticulum]

10657. KLMA_40592_export sp to cytosol
   KLMA_40592_sp [endoplasmic reticulum] => KLMA 40592 sp [cytoplasm]

10658. KLMA 40592 M9 ERADM sec Sbh1p Sss1p Ssh1p Cdc48p Ubx2p Ufd1p Npl4p complex
   8 Ubiquitin for Transfer [cytoplasm] + KLMA_40592_M9_misf_G5 [endoplasmic reticulum] => 8 Ubiquitin [cytoplasm] + KLMA 40592 M9 misf G6 [cytoplasm]

10659. KLMA 40592 M9 ERAD sec Dsk2p Rad23p Png1p Uba1p complex
   KLMA 40592 M9 misf G6 [cytoplasm] => 4 N-acetyl-alpha-D-glucosamine 1-phosphate [cytoplasm] + 14 D-mannose [endoplasmic reticulum] + KLMA 40592 misfolding [cytoplasm]

10660. KLMA 40592 M8 GNG G4 mature GLER COPI formation Arf1p Gea1p Gea2p Rer1p Erd2p Cop1p Sec26p Sec27p Sec21p Ret2p Sec28p Ret3p
   2 H2O [cytoplasm] + 2 GTP [cytoplasm] + KLMA 40592 M8 GNG G4 mature[Golgi] [Golgi] => 2 H+ [cytoplasm] + 2 phosphate [cytoplasm] + 2 GDP [cytoplasm] + KLMA 40592 M8 GNG G4 mature COPI G1 [cytoplasm]

10661. KLMA 40592 M8 GNG G4 mature GLER COPI uncoating and fission Rer1p Ret2p Cop1p Sec27p Sec21p Bet1p
   KLMA 40592 M8 GNG G4 mature COPI G1 [cytoplasm] => KLMA_40592_mature [endoplasmic reticulum]

10662. KLMA_40592_M8_GNG_G4_mature_GLER3_final demand
   KLMA_40592_mature [endoplasmic reticulum] => KLMA_40592_folding [endoplasmic reticulum membrane]

Subsystem: Transport